AGORA2 Vibrio mimicus MB 451: Terpenoid backbone biosynthesis
Organism: Vibrio mimicus MB 451
14 reactions and 8 genes.

1. 1-deoxy-D-xylulose 5-phosphate synthase, EC 4.1.3.37
   Glyceraldehyde 3-phosphate + H+ + Pyruvate → CO2 + 1-deoxy-D-xylulose 5-phosphate  (cytosol)
   Genes: 675806.3.1819.peg

2. 1-deoxy-D-xylulose reductoisomerase, reversible, EC 1.1.1.267
   1-deoxy-D-xylulose 5-phosphate + H+ + NADPH ⇌ 2-C-methyl-D-erythritol 4-phosphate + NADP+  (cytosol)
   Genes: g.2920.peg.3118

3. 2-C-methyl-D-erythritol 4-phosphate cytidylyltransferase, EC 2.7.7.60
   2-C-methyl-D-erythritol 4-phosphate + CTP + H+ → 4-(cytidine 5-diphospho)-2-C-methyl-D-erythritol + Diphosphate  (cytosol)
   Genes: g.2920.peg.1271

4. 4-(cytidine 5-diphospho)-2-C-methyl-D-erythritol kinase, EC 2.7.1.148
   4-(cytidine 5-diphospho)-2-C-methyl-D-erythritol + ATP → 2-phospho-4-(cytidine 5-diphospho)-2-C-methyl-D-erythritol + ADP + H+  (cytosol)
   Genes: g.2920.peg.3197

5. 2-C-methyl-D-erythritol 2,4-cyclodiphosphate synthase, EC 4.6.1.12
   2-phospho-4-(cytidine 5-diphospho)-2-C-methyl-D-erythritol → 2-C-methyl-D-erythritol 2,4-cyclodiphosphate + CMP  (cytosol)
   Genes: g.2920.peg.1181

6. 2C-methyl-D-erythritol 2,4 cyclodiphosphate dehydratase, EC 1.17.7.1
   2-C-methyl-D-erythritol 2,4-cyclodiphosphate + NADH → 1-hydroxy-2-methyl-2-(E)-butenyl 4-diphosphate + H2O + NAD+  (cytosol)
   Genes: g.2920.peg.161

7. 1-hydroxy-2-methyl-2-(E)-butenyl 4-diphosphate reductase (dmpp), EC 1.17.1.2
   1-hydroxy-2-methyl-2-(E)-butenyl 4-diphosphate + H+ + NADH → Dimethylallyl diphosphate + H2O + NAD+  (cytosol)
   Genes: g.2920.peg.1247

8. 4-hydroxy-3-methylbut-2-enyl diphosphate reductase (NADP), reversible, EC 1.17.1.2
   1-hydroxy-2-methyl-2-(E)-butenyl 4-diphosphate + H+ + NADPH ⇌ Dimethylallyl diphosphate + H2O + NADP+  (cytosol)
   Genes: g.2920.peg.1247

9. 1-hydroxy-2-methyl-2-(E)-butenyl 4-diphosphate reductase (ipdp), EC 1.17.1.2
   1-hydroxy-2-methyl-2-(E)-butenyl 4-diphosphate + H+ + NADH → H2O + Isopentenyl diphosphate + NAD+  (cytosol)
   Genes: g.2920.peg.1247

10. geranylgeranyltranstransferase, EC 2.5.1.81
   2-trans,6-trans,10-trans-geranylgeranyl diphosphate(3-) + Isopentenyl diphosphate → all-trans-Pentaprenyl diphosphate + Diphosphate  (cytosol)
   Genes: g.2920.peg.1965

11. trans-pentaprenyltranstransferase, EC 2.5.1.90
   Isopentenyl diphosphate + all-trans-Pentaprenyl diphosphate → all-trans-Hexaprenyl diphosphate + Diphosphate  (cytosol)
   Genes: g.2920.peg.1965

12. trans-hexaprenyltranstransferase, EC 2.5.1.30
   all-trans-Hexaprenyl diphosphate + Isopentenyl diphosphate → all-trans-Heptaprenyl diphosphate + Diphosphate  (cytosol)
   Genes: g.2920.peg.1965

13. all-trans-Heptaprenyltransferase, EC 2.5.1.90
   all-trans-Heptaprenyl diphosphate + Isopentenyl diphosphate → all-trans-Octaprenyl diphosphate + Diphosphate  (cytosol)
   Genes: g.2920.peg.1965

14. isopentenyl-diphosphateNAD(P)+ oxidoreductase, EC 1.17.1.2
   1-hydroxy-2-methyl-2-(E)-butenyl 4-diphosphate + H+ + NADPH → H2O + Isopentenyl diphosphate + NADP+  (cytosol)
   Genes: g.2920.peg.1247

Genes: g.2920.peg.3197, g.2920.peg.1247, g.2920.peg.3118, 675806.3.1819.peg, g.2920.peg.1965, g.2920.peg.161, g.2920.peg.1181, g.2920.peg.1271